Staphylococcus aureus subsp. aureus MRSA252 SEED model (ModelSEED/ProjectNotebooks): Glycerolipid and Glycerophospholipid Metabolism in Bacteria
Organism: Staphylococcus aureus subsp. aureus MRSA252
3 reactions and 7 genes.

1. Glycerol:NAD+ oxidoreductase (rxn00763), EC 1.1.1.1
   NAD + Glycerol ⇌ NADH + H+ + D-Glyceraldehyde  (cytosol)
   Genes: (peg.138) or (peg.582) or (peg.2329)

2. D-Glyceraldehyde:NAD+ oxidoreductase (rxn01286), EC 1.2.1.3
   H2O + NAD + D-Glyceraldehyde ⇌ NADH + 2 H+ + Glycerate  (cytosol)
   Genes: (peg.1903) or (peg.2087)

3. ATP:(R)-glycerate 3-phosphotransferase (rxn01102), EC 2.7.1.31
   ATP + Glycerate ⇌ ADP + 3-Phosphoglycerate  (cytosol)
   Genes: (peg.2390) or (peg.742)

Genes: peg.2390, peg.742, peg.1903, peg.2087, peg.138, peg.582, peg.2329